formaldehyde assimilation II (assimilatory RuMP Cycle) in an organism or community that the file does not name
Subsystem of Rectum.out.p_ctg.gfa.seq.fa.len.linear.fa.bin.1402 (ParkinsonLab/ChickenGIT_modeling), a genome-scale metabolic model of an organism or community that the file does not name. It holds 20 reactions and 2 genes.

- ATP + D-fructose-6-phosphate => H+ + ADP + D-fructose-1,6-bisphosphate in the cytosol. ATP:D-fructose-6-phosphate 1-phosphotransferase (EC 2.7.1.11), encoded by Rectum_out_p_ctg_gfa_seq_fa_len_linear_f_585155_586282. KEGG R00756; MetaNetX MNXR106666.
- D-fructose-1,6-bisphosphate <=> Glycerone-phosphate + Glyceraldehyde3-phosphate in the cytosol. D-fructose-1,6-bisphosphate D-glyceraldehyde-3-phosphate-lyase (glycerone-phosphate-forming) (EC 4.1.2.13, 4.1.2.7), encoded by Rectum_out_p_ctg_gfa_seq_fa_len_linear_f_214125_215057. KEGG R01068; MetaNetX MNXR99459.
- Sedoheptulose 1,7-bisphosphate <=> Glycerone-phosphate + D-Erythrose4-phosphate in the cytosol. Sedoheptulose 1,7-bisphosphate D-glyceraldehyde-3-phosphate-lyase (EC 4.1.2.13, 4.1.2.7), encoded by Rectum_out_p_ctg_gfa_seq_fa_len_linear_f_214125_215057. KEGG R01829; MetaNetX MNXR99461.
- D-fructose-1-phosphate <=> Glycerone-phosphate + D-Glyceraldehyde in the cytosol. D-Fructose 1-phosphate D-glyceraldehyde-3-phosphate-lyase (EC 4.1.2.13, 4.1.2.7), encoded by Rectum_out_p_ctg_gfa_seq_fa_len_linear_f_214125_215057. KEGG R02568; MetaNetX MNXR99460.
- 1,6-di-O-phosphonato-beta-D-fructofuranose <=> Glycerone-phosphate + Glyceraldehyde3-phosphate in the cytosol. beta-D-fructose-1,6-bisphosphate D-glyceraldehyde-3-phosphate-lyase (glycerone-phosphate-forming) (EC 4.1.2.13, 4.1.2.7), encoded by Rectum_out_p_ctg_gfa_seq_fa_len_linear_f_214125_215057.
- CTP + D-fructose-6-phosphate => H+ + CDP + D-fructose-1,6-bisphosphate in the cytosol. CTP:D-fructose-6-phosphate 1-phosphotransferase (EC 2.7.1.11), encoded by Rectum_out_p_ctg_gfa_seq_fa_len_linear_f_585155_586282. KEGG R00767; MetaNetX MNXR106674.
- UTP + D-fructose-6-phosphate => H+ + UDP + D-fructose-1,6-bisphosphate in the cytosol. UTP:D-fructose-6-phosphate 1-phosphotransferase (EC 2.7.1.11), encoded by Rectum_out_p_ctg_gfa_seq_fa_len_linear_f_585155_586282. KEGG R00769; MetaNetX MNXR106676.
- ITP + D-fructose-6-phosphate => H+ + IDP + D-fructose-1,6-bisphosphate in the cytosol. ITP:D-fructose-6-phosphate 1-phosphotransferase (EC 2.7.1.11), encoded by Rectum_out_p_ctg_gfa_seq_fa_len_linear_f_585155_586282. KEGG R00770; MetaNetX MNXR106677.
- ATP + Sedoheptulose7-phosphate => H+ + ADP + Sedoheptulose 1,7-bisphosphate in the cytosol. ATP:Sedoheptulose 7-phosphate 1-phosphotransferase (EC 2.7.1.11), encoded by Rectum_out_p_ctg_gfa_seq_fa_len_linear_f_585155_586282. KEGG R01843; MetaNetX MNXR102510.
- CTP + Sedoheptulose7-phosphate => H+ + CDP + Sedoheptulose 1,7-bisphosphate in the cytosol. CTP:Sedoheptulose 7-phosphate 1-phosphotransferase (EC 2.7.1.11), encoded by Rectum_out_p_ctg_gfa_seq_fa_len_linear_f_585155_586282.
- UTP + Sedoheptulose7-phosphate => H+ + UDP + Sedoheptulose 1,7-bisphosphate in the cytosol. UTP:Sedoheptulose 7-phosphate 1-phosphotransferase (EC 2.7.1.11), encoded by Rectum_out_p_ctg_gfa_seq_fa_len_linear_f_585155_586282.
- ITP + Sedoheptulose7-phosphate => H+ + IDP + Sedoheptulose 1,7-bisphosphate in the cytosol. ITP:Sedoheptulose 7-phosphate 1-phosphotransferase (EC 2.7.1.11), encoded by Rectum_out_p_ctg_gfa_seq_fa_len_linear_f_585155_586282.
- ATP + D-Tagatose 6-phosphate => H+ + ADP + D-Tagatose 1,6-biphosphate in the cytosol. ATP:D-tagatose-6-phosphate 1-phosphotransferase (EC 2.7.1.11), encoded by Rectum_out_p_ctg_gfa_seq_fa_len_linear_f_585155_586282. KEGG R03236; MetaNetX MNXR102509.
- CTP + D-Tagatose 6-phosphate => H+ + CDP + D-Tagatose 1,6-biphosphate in the cytosol. CTP:D-Tagatose 6-phosphate 1-phosphotransferase (EC 2.7.1.11), encoded by Rectum_out_p_ctg_gfa_seq_fa_len_linear_f_585155_586282. KEGG R03237; MetaNetX MNXR108039.
- UTP + D-Tagatose 6-phosphate => H+ + UDP + D-Tagatose 1,6-biphosphate in the cytosol. UTP:D-Tagatose 6-phosphate 1-phosphotransferase (EC 2.7.1.11), encoded by Rectum_out_p_ctg_gfa_seq_fa_len_linear_f_585155_586282. KEGG R03238; MetaNetX MNXR108040.
- ITP + D-Tagatose 6-phosphate => H+ + IDP + D-Tagatose 1,6-biphosphate in the cytosol. ITP:D-Tagatose 6-phosphate 1-phosphotransferase (EC 2.7.1.11), encoded by Rectum_out_p_ctg_gfa_seq_fa_len_linear_f_585155_586282. KEGG R03239; MetaNetX MNXR108041.
- CTP + 6-O-phosphonato-beta-D-fructofuranose => H+ + CDP + 1,6-di-O-phosphonato-beta-D-fructofuranose in the cytosol. CTP:D-fructose-6-phosphate 1-phosphotransferase (EC 2.7.1.11), encoded by Rectum_out_p_ctg_gfa_seq_fa_len_linear_f_585155_586282.
- UTP + 6-O-phosphonato-beta-D-fructofuranose => H+ + UDP + 1,6-di-O-phosphonato-beta-D-fructofuranose in the cytosol. UTP:D-fructose-6-phosphate 1-phosphotransferase (EC 2.7.1.11), encoded by Rectum_out_p_ctg_gfa_seq_fa_len_linear_f_585155_586282.
- ITP + 6-O-phosphonato-beta-D-fructofuranose => H+ + IDP + 1,6-di-O-phosphonato-beta-D-fructofuranose in the cytosol. ITP:D-fructose-6-phosphate 1-phosphotransferase (EC 2.7.1.11), encoded by Rectum_out_p_ctg_gfa_seq_fa_len_linear_f_585155_586282.
- ATP + 6-O-phosphonato-beta-D-fructofuranose => H+ + ADP + 1,6-di-O-phosphonato-beta-D-fructofuranose in the cytosol. ATP:D-fructose-6-phosphate 1-phosphotransferase (EC 2.7.1.11), encoded by Rectum_out_p_ctg_gfa_seq_fa_len_linear_f_585155_586282.

Genes: Rectum_out_p_ctg_gfa_seq_fa_len_linear_f_585155_586282, Rectum_out_p_ctg_gfa_seq_fa_len_linear_f_214125_215057